Amino sugar and nucleotide sugar metabolism in Lactobacillus delbrueckii subsp. bulgaricus
Subsystem of Lactobacillus delbrueckii subsp. bulgaricus CNCM I-1632 (Tjmoutinho/Lactobacillus), a genome-scale metabolic model of Lactobacillus delbrueckii subsp. bulgaricus. It holds 13 reactions and 12 genes.
The model file names no subsystems; reactions are grouped by the subsystem or pathway that their identifiers have in BiGG, VMH, KEGG or MetaCyc, so a group may be only a fragment of its pathway.

- CDPparatose <-> CDPtyvelose in the cytosol. CDP-3,6-dideoxy-D-glucose 2-epimerase (EC 5.1.3.10), encoded by 1042399_._3_._peg_._364.
- H2O + N-Acetyl-D-glucosamine 6-phosphate <-> Acetate + D-Glucosamine phosphate in the cytosol. N-Acetyl-D-glucosamine-6-phosphate amidohydrolase (EC 3.5.1.25), encoded by 1042399_._3_._peg_._1520.
- H2O + D-Glucosamine phosphate -> NH3 + D-fructose-6-phosphate in the cytosol. D-glucosamine-6-phosphate aminohydrolase (ketol isomerizing) (EC 3.5.99.6), encoded by 1042399_._3_._peg_._1663.
- D-Glucosamine1-phosphate <-> D-Glucosamine phosphate in the cytosol. D-Glucosamine 1-phosphate 1,6-phosphomutase (EC 5.4.2.10), encoded by 1042399_._3_._peg_._460.
- UTP + alpha-D-Xylose 1-phosphate <-> PPi + H+ + UDP-xylose in the cytosol. UTP:alpha-D-xylose-1-phosphate uridylyltransferase (EC 2.7.7.11), encoded by 1042399_._3_._peg_._1611 or 1042399_._3_._peg_._1612.
- NADP + UDP-MurNAc <-> NADPH + H+ + UDP-N-acetylglucosamine enolpyruvate in the cytosol. UDP-N-acetylmuramate:NADP+ oxidoreductase (EC 1.1.1.158, 1.3.1.98), encoded by 1042399_._3_._peg_._453.
- UDP-N-acetylglucosamine + Phosphoenolpyruvate <-> Phosphate + UDP-N-acetylglucosamine enolpyruvate in the cytosol. Phosphoenolpyruvate:UDP-N-acetyl-D-glucosamine 1-carboxyvinyl-transferase (EC 2.5.1.7), encoded by 1042399_._3_._peg_._1243.
- Acetyl-CoA + D-Glucosamine1-phosphate -> CoA + H+ + N-Acetyl-D-glucosamine1-phosphate in the cytosol. Acetyl-CoA:D-glucosamine-1-phosphate N-acetyltransferase (EC 2.3.1.157), encoded by 1042399_._3_._peg_._1236 and 1042399_._3_._peg_._1236.
- UTP + N-Acetyl-D-glucosamine1-phosphate <-> PPi + UDP-N-acetylglucosamine in the cytosol. UTP:N-acetyl-alpha-D-glucosamine-1-phosphate uridylyltransferase (EC 2.7.7.23), encoded by 1042399_._3_._peg_._1236 and 1042399_._3_._peg_._1236.
- H2O + UDP-N-acetylglucosamine -> UDP + N-Acetyl-D-mannosamine in the cytosol. UDP-N-acetyl-D-glucosamine 2-epimerase (EC 3.2.1.183, 5.1.3.14), encoded by 1042399_._3_._peg_._364.
- UDP-N-acetylglucosamine <-> UDP-N-acetyl-D-galactosamine in the cytosol. UDP-N-acetyl-D-glucosamine 4-epimerase (EC 5.1.3.2, 5.1.3.7), encoded by 1042399_._3_._peg_._1061.
- UDP-N-acetylglucosamine <-> UDP-N-acetyl-D-mannosamine in the cytosol. UDP-N-acetyl-D-glucosamine 2-epimerase (EC 5.1.3.14), encoded by 1042399_._3_._peg_._364.
- ATP + D-Galacturonate <-> ADP + H+ + D-Galacturonate 1-phosphate in the cytosol. ATP:D-galacturonate 1-phosphotransferase (EC 2.7.1.44), encoded by 1042399_._3_._peg_._328 or 1042399_._3_._peg_._329.